EMBL GEMs Tamlana nanhaiensis FHC16: Lipids
Organism: Tamlana nanhaiensis FHC16
7 reactions and 7 genes.
The model file names no subsystems; reactions are grouped by the subsystem or pathway that their identifiers have in BiGG, VMH, KEGG or MetaCyc, so a group may be only a fragment of its pathway.

- Acetyl-CoA + Decanoyl CoA ⇌ 3-Oxododecanoyl-CoA + CoA in the cytosol. Acetyl CoA C acyltransferase  decanoyl CoA (EC 2.3.1.16), encoded by WP_044625705.1.
- Acetyl-CoA + Dodecanoyl CoA n C120CoA ⇌ 3-Oxotetradecanoyl-CoA + CoA in the cytosol. Acetyl CoA C acyltransferase  dodecanoyl CoA, encoded by WP_044625705.1.
- O2 + 2 2-Methylbutanoyl-CoA → 2 H2O + 2 Trans-2-Methylbut-2-enoyl-CoA in the cytosol. Acyl CoA dehydrogenase  2 methylbutnoyl CoA (EC 1.3.99.2), encoded by WP_044625704.1 or WP_044625853.1.
- NAD+ + Decanoyl CoA ⇌ Trans-Dec-2-enoyl-CoA + H+ + NADH in the cytosol. Acyl CoA dehydrogenase  decanoyl CoA (EC 1.1.1, 1.3.99.3), encoded by WP_044625853.1 or WP_044627300.1.
- NAD+ + Dodecanoyl CoA n C120CoA ⇌ H+ + NADH + Trans Dodec 2 enoyl CoA in the cytosol. Acyl CoA dehydrogenase  dodecanoyl CoA, encoded by WP_044625853.1 or WP_044627300.1.
- NAD+ + 3-Hydroxy-2-methylpropanoate → H+ + NADH + S Methylmalonate semialdehyde in the cytosol. 3 hydroxyacyl CoA dehydrogenase, encoded by WP_044625706.1.
- Acetyl-CoA + 17 H+ + 6 Malonyl-CoA + 12 NADPH → 6 CO2 + 7 CoA + 5 H2O + 12 NADP+ + Tetradecanoate (n-C14:0) in the cytosol. B-ketoacyl synthetase (n-C14:0) (EC 2.3.1.41), encoded by WP_044625455.1 and WP_044627296.1.